One subsystem of Bacteroides sp. 20_3 (Tharos-ux/miscoto_tp), a genome-scale metabolic model of Parabacteroides sp. 20_3: 12 reactions and 20 genes.

1. arabinose-5-phosphate isomerase, EC 5.3.1.13
   D-ribulose 5-phosphate(2-) <-> D-Arabinose 5-phosphate  (cytosol)
   Genes: 0000000.0.peg.4160

2. L-arabinose isomerase, EC 5.3.1.4
   L-arabinose <-> L-Ribulose  (cytosol)
   Genes: 0000000.0.peg.3279

3. glucuronate isomerase (D-glucuronate), EC 5.3.1.12
   D-glucuronate <-> D-Fructuronate  (cytosol)
   Genes: 0000000.0.peg.4794

4. Mannonate oxidoreductase, EC 1.1.1.57
   NAD+ + D-Mannonate <-> H+ + NADH + D-Fructuronate  (cytosol)
   Genes: 0000000.0.peg.3737

5. glucuronate isomerase (D-galacturonate), EC 5.3.1.12
   D-Galacturonate <-> D-Tagaturonate  (cytosol)
   Genes: 0000000.0.peg.4794

6. D-mannonate hydrolyase, EC 4.2.1.8
   D-Mannonate -> H2O + 2-Dehydro-3-deoxy-D-gluconate  (cytosol)
   Genes: 0000000.0.peg.3738

7. 2-dehydro-3-deoxygluconokinase, EC 2.7.1.178, 2.7.1.45
   ATP + 2-Dehydro-3-deoxy-D-gluconate -> H+ + ADP + 2-Dehydro-3-deoxy-D-gluconate 6-phosphate  (cytosol)
   Genes: 469591.4.peg.4792

8. L-ribulose-5-phosphate 3-epimerase, EC 5.1.3.22, 5.-.-.-
   L-Ribulose 5-phosphate <-> L-Xylulose 5-phosphate  (cytosol)
   Genes: 469591.4.peg.1596

9. L-ribulose-phosphate 4-epimerase, EC 5.1.3.4
   L-Ribulose 5-phosphate <-> D-xylulose 5-phosphate(2-)  (cytosol)
   Genes: 0000000.0.peg.3280

10. Rhamnulokinase, EC 2.7.1.5
   ATP + L-xylulose <-> H+ + ADP + L-Xylulose 1-phosphate  (cytosol)
   Genes: 0000000.0.peg.2433

11. UDPglucoseNAD+ oxidoreductase, EC 1.1.1.22
   H2O + 2 NAD+ + UDPglucose <-> 3 H+ + 2 NADH + UDP-D-glucuronate  (cytosol)
   Genes: 0000000.0.peg.1403 or (0000000.0.peg.2096 and 0000000.0.peg.349) or 0000000.0.peg.2235 or 0000000.0.peg.2293 or 0000000.0.peg.2448 or 0000000.0.peg.2933 or 0000000.0.peg.3051 or 0000000.0.peg.3678 or 0000000.0.peg.686

12. xylose isomerase, EC 5.3.1.5
   aldehydo-D-xylose <-> D-xylulose  (cytosol)
   Genes: 0000000.0.peg.3013

Genes: 0000000.0.peg.4160, 0000000.0.peg.3279, 469591.4.peg.4792, 0000000.0.peg.4794, 0000000.0.peg.3737, 0000000.0.peg.3738, 469591.4.peg.1596, 0000000.0.peg.3280, 0000000.0.peg.2433, 0000000.0.peg.1403, 0000000.0.peg.2096, 0000000.0.peg.349, 0000000.0.peg.2235, 0000000.0.peg.2293, 0000000.0.peg.2448, 0000000.0.peg.2933, 0000000.0.peg.3051, 0000000.0.peg.3678, 0000000.0.peg.686, 0000000.0.peg.3013

Subsystem: Pentose and glucuronate interconversions